Pathway: Metabolic pathways - Actinoplanes sp. OR16 (part 5 of 8)
KEGG pathway acte01100
Organism: Actinoplanes sp. OR16 (Prokaryotes > Bacteria > Actinomycetota > Actinoplanes)
The steps and any description are KEGG's general ones. This genome's genes are matched to them by orthology.
Only part of this genome's gene assignments is listed here.

[Further reactions]
* 3-Oxo-OPC8-CoA <=> OPC6-CoA. OPC6-CoA + Acetyl-CoA <=> CoA + 3-Oxo-OPC8-CoA (R07891, EC 2.3.1.16). Catalysed by acetyl-CoA acyltransferase: fadA_1, ACTI_41340, atoB_3.
* OPC6-CoA <=> trans-2-Enoyl-OPC6-CoA. OPC6-CoA + FAD <=> trans-2-Enoyl-OPC6-CoA + FADH2 (R07892, EC 1.3.3.6). Catalysed by acyl-CoA oxidase: ACTI_82100.
* 3-Oxo-OPC6-CoA <=> OPC4-CoA. OPC4-CoA + Acetyl-CoA <=> CoA + 3-Oxo-OPC6-CoA (R07895, EC 2.3.1.16). Catalysed by acetyl-CoA acyltransferase: fadA_1, ACTI_41340, atoB_3.
* OPC4-CoA <=> trans-2-Enoyl-OPC4-CoA. OPC4-CoA + FAD <=> trans-2-Enoyl-OPC4-CoA + FADH2 (R07896, EC 1.3.3.6). Catalysed by acyl-CoA oxidase: ACTI_82100.
* 3-Oxo-OPC4-CoA <=> (+)-7-Isojasmonic acid CoA. (+)-7-Isojasmonic acid CoA + Acetyl-CoA <=> CoA + 3-Oxo-OPC4-CoA (R07899, EC 2.3.1.16). Catalysed by acetyl-CoA acyltransferase: fadA_1, ACTI_41340, atoB_3.
* (2S)-Ethylmalonyl-CoA <=> (2R)-Ethylmalonyl-CoA (R09979, EC 5.1.99.1). Catalysed by methylmalonyl-CoA/ethylmalonyl-CoA epimerase: mce.
* 2-Oxoglutarate <=> L-Glutamate. L-Glutamate + NADP+ + H2O <=> 2-Oxoglutarate + Ammonia + NADPH + H+ (R00248, EC 1.4.1.13). Catalysed by glutamate synthase (NADPH) large chain: gltB (ACTI_36860); glutamate synthase (NADPH) small chain: gltD (ACTI_36870).
* D-Erythrose 4-phosphate + Glycerone phosphate <=> Sedoheptulose 1,7-bisphosphate. Sedoheptulose 1,7-bisphosphate <=> Glycerone phosphate + D-Erythrose 4-phosphate (R01829, EC 4.1.2.13). Catalysed by fructose-bisphosphate aldolase, class II: fba.
* 5'-Methylthioadenosine <=> S-Methyl-5-thio-D-ribose 1-phosphate. 5'-Methylthioadenosine + Orthophosphate <=> Adenine + S-Methyl-5-thio-D-ribose 1-phosphate (R01402, EC 2.4.2.28). Catalysed by 5'-methylthioadenosine phosphorylase: ACTI_29580.
* S-Methyl-5-thio-D-ribose 1-phosphate <=> S-Methyl-5-thio-D-ribulose 1-phosphate (R04420, EC 5.3.1.23). Catalysed by methylthioribose-1-phosphate isomerase: mtnA (ACTI_18750).
* Cobalt-sirohydrochlorin <=> Cobalt-factor III. Cobalt-sirohydrochlorin + S-Adenosyl-L-methionine <=> Cobalt-factor III + S-Adenosyl-L-homocysteine (R05808, EC 2.1.1.151). Catalysed by precorrin-2 C20-methyltransferase / precorrin-3B C17-methyltransferase: cobI.
* Cobalt-precorrin 4 <=> Cobalt-precorrin 5A. Cobalt-precorrin 4 + S-Adenosyl-L-methionine <=> Cobalt-precorrin 5A + S-Adenosyl-L-homocysteine (R05810, EC 2.1.1.271). Catalysed by precorrin-4/cobalt-precorrin-4 C11-methyltransferase: cobM.
* Cobalt-precorrin 6 <=> Cobalt-dihydro-precorrin 6. Cobalt-precorrin 6 + NADH + H+ <=> Cobalt-dihydro-precorrin 6 + NAD+ (R05812, EC 1.3.1.106). Catalysed by precorrin-6A/cobalt-precorrin-6A reductase: ACTI_07650.
* Cobalt-dihydro-precorrin 6 <=> Cobalt-precorrin 7. Cobalt-dihydro-precorrin 6 + S-Adenosyl-L-methionine <=> Cobalt-precorrin 7 + S-Adenosyl-L-homocysteine + CO2 (R07774, EC 2.1.1.196). Catalysed by precorrin-6B C5,15-methyltransferase / cobalt-precorrin-6B C5,C15-methyltransferase: cobL.
* Cobalt-precorrin 7 <=> Cobalt-precorrin 8. Cobalt-precorrin 7 + S-Adenosyl-L-methionine <=> Cobalt-precorrin 8 + S-Adenosyl-L-homocysteine (R07775, EC 2.1.1.289). Catalysed by precorrin-6B C5,15-methyltransferase / cobalt-precorrin-6B C5,C15-methyltransferase: cobL.
* Cobalt-precorrin 8 <=> Cobyrinate (R05814, EC 5.4.99.60). Catalysed by precorrin-8X/cobalt-precorrin-8 methylmutase: cobH.
* Cobyrinate <=> Cob(II)yrinate a,c diamide. Cobyrinate + 2 L-Glutamine + 2 ATP + 2 H2O <=> Cob(II)yrinate a,c diamide + 2 L-Glutamate + 2 ADP + 2 Orthophosphate (R05815, EC 6.3.5.11). Catalysed by cobyrinic acid a,c-diamide synthase: ACTI_31670, cobB.
* trans-Anhydromevalonate 5-phosphate <=> Isopentenyl phosphate. trans-Anhydromevalonate 5-phosphate <=> Isopentenyl phosphate + CO2 (R12895, EC 4.1.1.126). Catalysed by flavin prenyltransferase: ubiX.
* Chorismate <=> 2-Amino-2-deoxyisochorismate. 2-Amino-2-deoxyisochorismate + L-Glutamate <=> Chorismate + L-Glutamine (R08956, EC 2.6.1.86). Catalysed by 2-amino-4-deoxychorismate synthase: phzE1 (ACTI_38870).
* (5S,6S)-6-Amino-5-hydroxycyclohexa-1,3-diene-1-carboxylate <=> (1R,6S)-6-Amino-5-oxocyclohex-2-ene-1-carboxylate (R09707, EC 5.3.3.17). Catalysed by trans-2,3-dihydro-3-hydroxyanthranilate isomerase: ACTI_15650.
* Dolichyl phosphate D-mannose + [Protein]-L-serine <=> (Man)1 (Ser/Thr)1. Dolichyl phosphate D-mannose + [Protein]-L-serine <=> Dolichyl phosphate + G13027 (R07620, EC 2.4.1.109). Catalysed by dolichyl-phosphate-mannose-protein mannosyltransferase: ACTI_15190.
* 5-Aminopentanoate <=> 5-Oxopentanoate. 5-Aminopentanoate + 2-Oxoglutarate <=> 5-Oxopentanoate + L-Glutamate (R02274, EC 2.6.1.48). Catalysed by 4-aminobutyrate aminotransferase / (S)-3-amino-2-methylpropionate transaminase / 5-aminovalerate transaminase: gabT_1, gabT_2.
* (S)-2-Hydroxyglutarate <=> 2-Oxoglutarate. (S)-2-Hydroxyglutarate + Quinone <=> 2-Oxoglutarate + Hydroquinone (R12217, EC 1.1.5.13). Catalysed by (S)-2-hydroxyglutarate dehydrogenase: ACTI_77900.
* Glutaryl-CoA <=> Crotonoyl-CoA. Glutaryl-CoA + Electron-transferring flavoprotein <=> Crotonoyl-CoA + Reduced electron-transferring flavoprotein + CO2 (R02488, EC 1.3.8.6). Catalysed by glutaryl-CoA dehydrogenase: ACTI_07210, gcdH (ACTI_80130).
* (1R,6R)-6-Hydroxy-2-succinylcyclohexa-2,4-diene-1-carboxylate <=> 2-Succinylbenzoate. 2-Succinylbenzoate + H2O <=> (1R,6R)-6-Hydroxy-2-succinylcyclohexa-2,4-diene-1-carboxylate (R04031, EC 4.2.1.113). Catalysed by o-succinylbenzoate synthase: menC (ACTI_54550).
* L-2-Aminoadipate 6-semialdehyde <=> L-2-Aminoadipate (R13037). Catalysed by L-aminoadipate-semialdehyde dehydrogenase: ACTI_46780.
* L-2-Aminoadipate <=> 2-Oxoadipate. L-2-Aminoadipate + 2-Oxoglutarate <=> 2-Oxoadipate + L-Glutamate (R01939, EC 2.6.1.39). Catalysed by 2-aminoadipate transaminase: ACTI_20240, avtA (ACTI_21210).
* D-Glycerate <=> 2-Phospho-D-glycerate. D-Glycerate + ATP <=> 2-Phospho-D-glycerate + ADP (R08572, EC 2.7.1.165). Catalysed by glycerate 2-kinase: glxK (ACTI_35110).
* Glycolate + Oxygen <=> Glyoxylate + Hydrogen peroxide (R00475, EC 1.1.3.15). Catalysed by glycolate dehydrogenase FAD-linked subunit: ACTI_62340, glcD (ACTI_75920); glycolate dehydrogenase FAD-binding subunit: glcE_1 (ACTI_23090), glcE_2 (ACTI_75930); glycolate dehydrogenase iron-sulfur subunit: glcF (ACTI_75940).
* Glyoxylate + L-Glutamate <=> 2-Oxoglutarate + Glycine. Glycine + 2-Oxoglutarate <=> Glyoxylate + L-Glutamate (R00372, EC 2.6.1.-). Catalysed by 2-aminoadipate transaminase: ACTI_20240, avtA.
* Glyoxylate <=> Glycine. L-Alanine + Glyoxylate <=> Pyruvate + Glycine (R00369, EC 2.6.1.-). Catalysed by 2-aminoadipate transaminase: ACTI_20240, avtA.
* Malonyl-[acp] methyl ester <=> 3-Ketoglutaryl-[acp] methyl ester. Malonyl-[acp] methyl ester + Malonyl-[acyl-carrier protein] <=> 3-Ketoglutaryl-[acp] methyl ester + CO2 + Acyl-carrier protein (R10115, EC 2.3.1.179). Catalysed by 3-oxoacyl-[acyl-carrier-protein] synthase II: fabF_1, fabF_2.
* 3-Ketoglutaryl-[acp] methyl ester <=> 3-Hydroxyglutaryl-[acp] methyl ester. 3-Ketoglutaryl-[acp] methyl ester + NADPH + H+ <=> 3-Hydroxyglutaryl-[acp] methyl ester + NADP+ (R10116, EC 1.1.1.100). Catalysed by 3-oxoacyl-[acyl-carrier protein] reductase: fabG_1, ACTI_08030, ACTI_12600, ACTI_15600, fabG_3, ACTI_37650, ACTI_52430, ACTI_55710, ACTI_66320, fabG_8.
* Glutaryl-[acp] methyl ester <=> 3-Ketopimeloyl-[acp] methyl ester. Glutaryl-[acp] methyl ester + Malonyl-[acyl-carrier protein] <=> 3-Ketopimeloyl-[acp] methyl ester + CO2 + Acyl-carrier protein (R10119, EC 2.3.1.179). Catalysed by 3-oxoacyl-[acyl-carrier-protein] synthase II: fabF_1, fabF_2.
* 3-Ketopimeloyl-[acp] methyl ester <=> 3-Hydroxypimeloyl-[acp] methyl ester. 3-Ketopimeloyl-[acp] methyl ester + NADPH + H+ <=> 3-Hydroxypimeloyl-[acp] methyl ester + NADP+ (R10120, EC 1.1.1.100). Catalysed by 3-oxoacyl-[acyl-carrier protein] reductase: fabG_1, ACTI_08030, ACTI_12600, ACTI_15600, fabG_3, ACTI_37650, ACTI_52430, ACTI_55710, ACTI_66320, fabG_8.
* GTP <=> 2,5-Diamino-6-(5-phospho-D-ribosylamino)pyrimidin-4(3H)-one. GTP + 4 H2O <=> Formate + 2,5-Diamino-6-(5-phospho-D-ribosylamino)pyrimidin-4(3H)-one + 2 Orthophosphate (R00425, EC 3.5.4.25). Catalysed by GTP cyclohydrolase II: ribA_1 (ACTI_00370), ribA_3 (ACTI_34380), ribA_4 (ACTI_75800); 3,4-dihydroxy 2-butanone 4-phosphate synthase / GTP cyclohydrolase II: ribA_2 (ACTI_02120).
* D-Ribulose 5-phosphate <=> L-3,4-Dihydroxybutan-2-one 4-phosphate. D-Ribulose 5-phosphate <=> L-3,4-Dihydroxybutan-2-one 4-phosphate + Formate (R07281, EC 4.1.99.12). Catalysed by 3,4-dihydroxy 2-butanone 4-phosphate synthase / GTP cyclohydrolase II: ribA_2.
* 5-Amino-6-(1-D-ribitylamino)uracil + L-3,4-Dihydroxybutan-2-one 4-phosphate <=> 6,7-Dimethyl-8-(D-ribityl)lumazine. 5-Amino-6-(1-D-ribitylamino)uracil + L-3,4-Dihydroxybutan-2-one 4-phosphate <=> 6,7-Dimethyl-8-(D-ribityl)lumazine + 2 H2O + Orthophosphate (R04457, EC 2.5.1.78). Catalysed by 6,7-dimethyl-8-ribityllumazine synthase: ribE (ACTI_02110).
* 6,7-Dimethyl-8-(D-ribityl)lumazine <=> Riboflavin. 2 6,7-Dimethyl-8-(D-ribityl)lumazine <=> Riboflavin + 5-Amino-6-(1-D-ribitylamino)uracil (R00066, EC 2.5.1.9). Catalysed by riboflavin synthase: ACTI_02130.
* Demethylmenaquinol <=> Menaquinol. Demethylmenaquinol + S-Adenosyl-L-methionine <=> Menaquinol + S-Adenosyl-L-homocysteine (R09736, EC 2.1.1.163). Catalysed by demethylmenaquinone methyltransferase / 2-methoxy-6-polyprenyl-1,4-benzoquinol methylase: menG.
* Xylitol <=> D-Xylulose. Xylitol + NAD+ <=> D-Xylulose + NADH + H+ (R01896, EC 1.1.1.14). Catalysed by L-iditol 2-dehydrogenase: ACTI_01180.
* D-Xylulose <=> D-Xylulose 5-phosphate. ATP + D-Xylulose <=> ADP + D-Xylulose 5-phosphate (R01639, EC 2.7.1.17). Catalysed by xylulokinase: xylB_1 (ACTI_31040), ACTI_42460.
* Isopenicillin N <=> Penicillin N (R04147, EC 5.1.1.17). Catalysed by isopenicillin-N epimerase: ACTI_10340.
* Oxaloacetate <=> L-Aspartate. L-Aspartate + 2-Oxoglutarate <=> Oxaloacetate + L-Glutamate (R00355, EC 2.6.1.1). Catalysed by aspartate aminotransferase: tatA (ACTI_57410).
* (6Z,9Z,12Z,15Z,18Z,21Z)-Tetracosahexaenoyl-CoA => (2E,6Z,9Z,12Z,15Z,18Z,21Z)-Tetracosaheptaenoyl-CoA. (6Z,9Z,12Z,15Z,18Z,21Z)-Tetracosahexaenoyl-CoA + Oxygen <=> (2E,6Z,9Z,12Z,15Z,18Z,21Z)-Tetracosaheptaenoyl-CoA + Hydrogen peroxide (R07934, EC 1.3.3.6). Catalysed by acyl-CoA oxidase: ACTI_82100.
* (6Z,9Z,12Z,15Z,18Z)-Tetracosapentaenoyl-CoA => (2E,6Z,9Z,12Z,15Z,18Z)-Tetracosahexaenoyl-CoA. (6Z,9Z,12Z,15Z,18Z)-Tetracosapentaenoyl-CoA + Oxygen <=> (2E,6Z,9Z,12Z,15Z,18Z)-Tetracosahexaenoyl-CoA + Hydrogen peroxide (R07950, EC 1.3.3.6). Catalysed by acyl-CoA oxidase: ACTI_82100.
* N-Acetyl-L-citrulline <=> L-Citrulline. N-Acetyl-L-citrulline + H2O <=> Acetate + L-Citrulline (R09107, EC 3.5.1.16). Catalysed by acetylornithine deacetylase: ACTI_58560.
* Anthraniloyl-CoA <=> 2-Methylquinolin-4-ol. Anthraniloyl-CoA + 2 Malonyl-CoA <=> 2-Methylquinolin-4-ol + 3 CO2 + 3 CoA (R12049, EC 2.3.1.-). Catalysed by acyl carrier protein: acpP (ACTI_34100).
* Indoleglycerol phosphate <=> Indole. Indoleglycerol phosphate <=> Indole + D-Glyceraldehyde 3-phosphate (R02340, EC 4.2.1.20). Catalysed by tryptophan synthase alpha chain: trpA_1 (ACTI_24390), trpA_2 (ACTI_36820).
* Acetate <=> Acetyl-CoA. ATP + Acetate + CoA <=> AMP + Diphosphate + Acetyl-CoA (R00235, EC 6.2.1.1). Catalysed by acetyl-CoA synthetase: acsA_1 (ACTI_23900), acs (ACTI_49340).
* 5,10-Methylenetetrahydrofolate <=> 5-Methyltetrahydrofolate. 5-Methyltetrahydrofolate + NAD+ <=> 5,10-Methylenetetrahydrofolate + NADH + H+ (R07168, EC 1.5.1.54). Catalysed by methylenetetrahydrofolate reductase (NADH): ACTI_35830.
* 2-Oxo-3-hydroxy-4-phosphobutanoate <=> O-Phospho-4-hydroxy-L-threonine. O-Phospho-4-hydroxy-L-threonine + 2-Oxoglutarate <=> 2-Oxo-3-hydroxy-4-phosphobutanoate + L-Glutamate (R05085, EC 2.6.1.52). Catalysed by phosphoserine aminotransferase: serC.
* Pyridoxine phosphate <=> Pyridoxal phosphate. Pyridoxine phosphate + Oxygen <=> Hydrogen peroxide + Pyridoxal phosphate (R00278, EC 1.4.3.5). Catalysed by pyridoxamine 5'-phosphate oxidase: pdxH (ACTI_24660).
* L-4-Hydroxyphenylglycine + L-Arginine + L-Serine <=> Nocardicin G. 5 ATP + 3 L-4-Hydroxyphenylglycine + L-Arginine + L-Serine + H2O <=> 5 AMP + 5 Diphosphate + Nocardicin G + L-4-Hydroxyphenylglycyl-L-arginine (R10880). Catalysed by MbtH protein: mbtH (ACTI_45450).
* 2-[(L-Alanin-3-ylcarbamoyl)methyl]-2-hydroxybutanedioate <=> 2-[(2-Aminoethylcarbamoyl)methyl]-2-hydroxybutanedioate. 2-[(L-Alanin-3-ylcarbamoyl)methyl]-2-hydroxybutanedioate <=> 2-[(2-Aminoethylcarbamoyl)methyl]-2-hydroxybutanedioate + CO2 (R12309, EC 4.1.1.117). Catalysed by 2-[(L-alanin-3-ylcarbamoyl)methyl]-2-hydroxybutanedioate decarboxylase: lysA_2 (ACTI_63320).
* L-Lysine <=> Cadaverine. L-Lysine <=> Cadaverine + CO2 (R00462, EC 4.1.1.18). Catalysed by lysine decarboxylase: ACTI_07790.
* Thiamin monophosphate <=> Thiamine. Thiamin monophosphate + H2O <=> Thiamine + Orthophosphate (R02135, EC 3.1.3.1, 3.1.3.100). Catalysed by alkaline phosphatase: phoA; ribosome biogenesis GTPase / thiamine phosphate phosphatase: rsgA_1 (ACTI_13170), rsgA_2 (ACTI_37190).
* UDP-N-acetyl-alpha-D-glucosamine <=> UDP-2-acetamido-2,6-dideoxy-beta-L-arabino-hexos-4-ulose. UDP-N-acetyl-alpha-D-glucosamine <=> UDP-2-acetamido-2,6-dideoxy-beta-L-arabino-hexos-4-ulose + H2O (R09697, EC 4.2.1.115). Catalysed by UDP-N-acetylglucosamine 4,6-dehydratase: rkpL (ACTI_24980).
* 2-trans,6-trans-Farnesal <=> Farnesoic acid. 2-trans,6-trans-Farnesal + NAD+ + H2O <=> Farnesoic acid + NADH + H+ (R08146, EC 1.2.1.3). Catalysed by aldehyde dehydrogenase (NAD+): ACTI_14680, ACTI_41620.
* Maleamate <=> Maleic acid. Maleic acid + Ammonia <=> Maleamate + H2O (R03540, EC 3.5.1.107). Catalysed by maleamate amidohydrolase: ACTI_82050.
* L-Threonine <=> 2-Oxobutanoate. L-Threonine <=> 2-Oxobutanoate + Ammonia (R00996, EC 4.3.1.19). Catalysed by threonine dehydratase: ACTI_09320, ilvA_1, ilvA_2.
* (Gal)1 (GlcNAc)2 (S)1 <=> (Gal)1 (GlcNAc)1 (S)1. G13074 + H2O <=> G01391 + N-Acetyl-D-glucosamine (R07809, EC 3.2.1.52). Catalysed by hexosaminidase: ACTI_02680, ACTI_18520, ACTI_30870.
* (Gal)1 (GlcNAc)2 (S)2 <=> (Gal)1 (GlcNAc)1 (S)1. G13073 + H2O <=> G01391 + N-Acetyl-D-glucosamine 6-sulfate (R07810, EC 3.2.1.52). Catalysed by hexosaminidase: ACTI_02680, ACTI_18520, ACTI_30870.
* Very-long-chain acyl-CoA <=> Very-long-chain alpha-carboxyacyl-CoA. ATP + Very-long-chain acyl-CoA + HCO3- <=> ADP + Orthophosphate + Very-long-chain alpha-carboxyacyl-CoA (R13256, EC 6.4.1.-). Catalysed by acetyl-CoA/propionyl-CoA/long-chain acyl-CoA carboxylase, biotin carboxylase, biotin carboxyl carrier protein: ACTI_14490; propionyl-CoA/long-chain acyl-CoA carboxylase carboxyl transferase subunit: ACTI_14410.
* Chorismate <=> Anthranilate. Chorismate + Ammonia <=> Anthranilate + Pyruvate + H2O (R00985, EC 4.1.3.27). Catalysed by anthranilate synthase component I: ACTI_36770.
* Chorismate <=> Anthranilate. Chorismate + L-Glutamine <=> Anthranilate + Pyruvate + L-Glutamate (R00986, EC 4.1.3.27). Catalysed by anthranilate synthase component I: ACTI_36770.
* N-(5-Phospho-D-ribosyl)anthranilate <=> 1-(2-Carboxyphenylamino)-1-deoxy-D-ribulose 5-phosphate (R03509, EC 5.3.1.24). Catalysed by phosphoribosyl isomerase A: priA.
* 1-(2-Carboxyphenylamino)-1-deoxy-D-ribulose 5-phosphate <=> Indoleglycerol phosphate. 1-(2-Carboxyphenylamino)-1-deoxy-D-ribulose 5-phosphate <=> Indoleglycerol phosphate + CO2 + H2O (R03508, EC 4.1.1.48). Catalysed by indole-3-glycerol phosphate synthase: trpC (ACTI_36800).
* Indoleglycerol phosphate <=> L-Tryptophan. L-Serine + Indoleglycerol phosphate <=> L-Tryptophan + D-Glyceraldehyde 3-phosphate + H2O (R02722, EC 4.2.1.20). Catalysed by tryptophan synthase alpha chain: trpA_1, trpA_2.
* (2R)-O-Phospho-3-sulfolactate <=> (2R)-3-Sulfolactate. (2R)-O-Phospho-3-sulfolactate + H2O <=> (2R)-3-Sulfolactate + Orthophosphate (R05789, EC 3.1.3.71). Catalysed by 2-phosphosulfolactate phosphatase: ACTI_02650.
* (2R)-3-Sulfolactate <=> 3-Sulfopyruvate. (2R)-3-Sulfolactate + NAD+ <=> 3-Sulfopyruvate + NADH + H+ (R07136, EC 1.1.1.37). Catalysed by malate dehydrogenase: mdh.
* L-Arginine <=> L-Ornithine + Urea. L-Arginine + H2O <=> L-Ornithine + Urea (R00551, EC 3.5.3.1). Catalysed by arginase: ACTI_61520.
* L-Tyrosine <=> 3-(4-Hydroxyphenyl)pyruvate. L-Tyrosine + 2-Oxoglutarate <=> 3-(4-Hydroxyphenyl)pyruvate + L-Glutamate (R00734, EC 2.6.1.1, 2.6.1.9). Catalysed by aspartate aminotransferase: tatA; histidinol-phosphate aminotransferase: pat, hisC_1, hisC_2, hisC_3.
* Homogentisate <=> 4-Maleylacetoacetate. Homogentisate + Oxygen <=> 4-Maleylacetoacetate (R02519, EC 1.13.11.5). Catalysed by homogentisate 1,2-dioxygenase: ACTI_64950.
* 4-Fumarylacetoacetate <=> Acetoacetate + Fumarate. Acetoacetate + Fumarate <=> 4-Fumarylacetoacetate + H2O (R01364, EC 3.7.1.2). Catalysed by fumarylacetoacetase: ACTI_64930.
* Propanoyl-CoA <=> Propenoyl-CoA. Propanoyl-CoA + Oxygen <=> Propenoyl-CoA + Hydrogen peroxide (R12356, EC 1.3.3.6). Catalysed by acyl-CoA oxidase: ACTI_82100.
* 3-Oxopropanoate <=> Acetyl-CoA. 3-Oxopropanoate + CoA + NAD+ <=> Acetyl-CoA + CO2 + NADH + H+ (R00705, EC 1.2.1.18, 1.2.1.27). Catalysed by malonate-semialdehyde dehydrogenase (acetylating) / methylmalonate-semialdehyde dehydrogenase: mmsA_1 (ACTI_56170), mmsA_2 (ACTI_72040).
* 3-Oxopropanoate <=> Acetyl-CoA. 3-Oxopropanoate + CoA + NADP+ <=> Acetyl-CoA + CO2 + NADPH + H+ (R00706, EC 1.2.1.18). Catalysed by malonate-semialdehyde dehydrogenase (acetylating) / methylmalonate-semialdehyde dehydrogenase: mmsA_1, mmsA_2.
* O-Phospho-L-homoserine <=> L-Threonine. O-Phospho-L-homoserine + H2O <=> L-Threonine + Orthophosphate (R01466, EC 4.2.3.1). Catalysed by threonine synthase: ACTI_17210.
* Palmitoyl-CoA <=> 3-Dehydrosphinganine. Palmitoyl-CoA + L-Serine <=> 3-Dehydrosphinganine + CoA + CO2 (R01281, EC 2.3.1.50). Catalysed by serine palmitoyltransferase: bioF (ACTI_46750).
* (S)-DNPA <=> 6-Deoxydihydrokalafungin (R06695). Catalysed by enoyl reductase: ACTI_06160.
* L-Ribulose 5-phosphate <=> D-Xylulose 5-phosphate (R05850, EC 5.1.3.4). Catalysed by L-ribulose-5-phosphate 4-epimerase: ulaF (ACTI_47940).
* Acetoacetate <=> (R)-3-Hydroxybutanoate. (R)-3-Hydroxybutanoate + NAD+ <=> Acetoacetate + NADH + H+ (R01361, EC 1.1.1.30). Catalysed by 3-hydroxybutyrate dehydrogenase: ACTI_60160.
* 3-Aminopropanal <=> beta-Alanine. 3-Aminopropanal + NAD+ + H2O <=> beta-Alanine + NADH + H+ (R00904, EC 1.2.1.3). Catalysed by aldehyde dehydrogenase (NAD+): ACTI_14680, ACTI_41620.
* 8-Amino-7-(carboxyamino)nonanoate <=> Dethiobiotin. 8-Amino-7-(carboxyamino)nonanoate + ATP <=> Dethiobiotin + ADP + Orthophosphate (R12934, EC 6.3.3.3). Catalysed by dethiobiotin synthetase: ACTI_08280.
* CDP-3,6-dideoxy-D-glucose <=> CDP-3,6-dideoxy-D-mannose (R04266, EC 5.1.3.10). Catalysed by CDP-paratose 2-epimerase: ACTI_06440.
* N4-Acetylaminobutanal <=> 4-Acetamidobutanoate. N4-Acetylaminobutanal + NAD+ + H2O <=> 4-Acetamidobutanoate + NADH + H+ (R05050, EC 1.2.1.3). Catalysed by aldehyde dehydrogenase (NAD+): ACTI_14680, ACTI_41620.
* 2-Oxo-2,3-dihydrofuran-5-acetate <=> 3-Oxoadipate. 2-Oxo-2,3-dihydrofuran-5-acetate + H2O <=> 3-Oxoadipate (R02991, EC 3.1.1.24). Catalysed by 3-oxoadipate enol-lactonase / 4-carboxymuconolactone decarboxylase: ACTI_55180.
* 1-Acyl-sn-glycerol 3-phosphate <=> Phosphatidate. Phosphatidate + CoA <=> 1-Acyl-sn-glycerol 3-phosphate + Acyl-CoA (R02241, EC 2.3.1.51). Catalysed by 1-acyl-sn-glycerol-3-phosphate acyltransferase: ACTI_02160, ACTI_32190, plsC_2 (ACTI_35520), ACTI_61840.
* 2,5-Dioxopentanoate <=> 2-Oxoglutarate. 2,5-Dioxopentanoate + NADP+ + H2O <=> 2-Oxoglutarate + NADPH + H+ (R00264, EC 1.2.1.26, 1.2.1.3). Catalysed by aldehyde dehydrogenase (NAD+): ACTI_14680, ACTI_41620; 2,5-dioxopentanoate dehydrogenase: ACTI_77910.
* Sedoheptulose 7-phosphate <=> D-glycero-alpha-D-manno-Heptose 7-phosphate (R09769, EC 5.3.1.28). Catalysed by D-sedoheptulose 7-phosphate isomerase: gmhA.
* delta-Carotene <=> alpha-Carotene (R06962, EC 5.5.1.19). Catalysed by lycopene beta-cyclase: ACTI_83600.
* N-Acetylmuramic acid alpha-1-phosphate <=> UDP-N-acetylmuramate. N-Acetylmuramic acid alpha-1-phosphate + UTP <=> UDP-N-acetylmuramate + Diphosphate (R11025, EC 2.7.7.99). Catalysed by N-acetyl-alpha-D-muramate 1-phosphate uridylyltransferase: ACTI_35280.
* Prephenate <=> Phenylpyruvate. Prephenate <=> Phenylpyruvate + H2O + CO2 (R01373, EC 4.2.1.51). Catalysed by prephenate dehydratase: ACTI_20570.
* Phenylpyruvate <=> L-Phenylalanine. L-Phenylalanine + 2-Oxoglutarate <=> Phenylpyruvate + L-Glutamate (R00694, EC 2.6.1.1, 2.6.1.9). Catalysed by aspartate aminotransferase: tatA; histidinol-phosphate aminotransferase: pat, hisC_1, hisC_2, hisC_3.
* Prephenate <=> 3-(4-Hydroxyphenyl)pyruvate. Prephenate + NAD+ <=> 3-(4-Hydroxyphenyl)pyruvate + CO2 + NADH + H+ (R01728, EC 1.3.1.12). Catalysed by prephenate dehydrogenase: ACTI_18730.
* alpha-D-Glucose 6-phosphate <=> D-Glucose 1-phosphate. D-Glucose 1-phosphate <=> alpha-D-Glucose 6-phosphate (R00959, EC 5.4.2.2). Catalysed by phosphoglucomutase: ACTI_71510.
* Pectin <=> Pectate. Pectin + n H2O <=> n Methanol + Pectate (R02362, EC 3.1.1.11). Catalysed by pectinesterase: ACTI_05630, ACTI_05640, ACTI_31050.
* L-Arogenate <=> L-Phenylalanine. L-Arogenate <=> L-Phenylalanine + H2O + CO2 (R00691, EC 4.2.1.51). Catalysed by prephenate dehydratase: ACTI_20570.
* L-Glutamate 5-semialdehyde <=> L-Glutamate. L-Glutamate 5-semialdehyde + NADP+ + H2O <=> L-Glutamate + NADPH + H+ (R13148, EC 1.2.1.88). Catalysed by 1-pyrroline-5-carboxylate dehydrogenase: putA_2 (ACTI_29480), putA_3 (ACTI_80450); RHH-type transcriptional regulator, proline utilization regulon repressor / proline dehydrogenase / delta 1-pyrroline-5-carboxylate dehydrogenase: ACTI_47600.
* Sphingosine 1-phosphate <=> Ethanolamine phosphate. Sphingosine 1-phosphate <=> Ethanolamine phosphate + Hexadecenal (R06516, EC 4.1.2.27). Catalysed by sphinganine-1-phosphate aldolase: ACTI_26340.
* UDP-N-acetyl-alpha-D-glucosamine <=> UDP-N-acetyl-D-mannosamine (R00420, EC 5.1.3.14). Catalysed by UDP-N-acetylglucosamine 2-epimerase (non-hydrolysing): wecB (ACTI_18850), ACTI_83410.
* Hexadecanoic acid <=> Palmitoyl-CoA. ATP + Hexadecanoic acid + CoA <=> AMP + Palmitoyl-CoA + Diphosphate (R01280, EC 6.2.1.3). Catalysed by long-chain-fatty-acid---CoA ligase: ACTI_13990, fadD_1 (ACTI_15980), ACTI_36670, ACTI_41430, fadD_2 (ACTI_51870), fadD_3 (ACTI_78510), ACTI_78640.
* Ubiquinone + NADH + H+ => Ubiquinol + NAD+. Ubiquinone + NADH + H+ + 4 H+ <=> Ubiquinol + NAD+ + 4 H+ (R11945, EC 7.1.1.2). Catalysed by NADH-quinone oxidoreductase subunit A: ACTI_15800, nuoA (ACTI_23590); NADH-quinone oxidoreductase subunit B: nuoB1 (ACTI_23600), ACTI_26350; NADH-quinone oxidoreductase subunit C: nuoC (ACTI_23610), ACTI_26420; NADH-quinone oxidoreductase subunit D: nuoD1 (ACTI_17890), nuoD2 (ACTI_23620); NADH-quinone oxidoreductase subunit E: ACTI_23630; NADH-quinone oxidoreductase subunit F: nuoF (ACTI_23640); NADH-quinone oxidoreductase subunit G: nuoG (ACTI_23650); NADH-quinone oxidoreductase subunit H: nuoH_1 (ACTI_23660), nuoH_2 (ACTI_26430); NADH-quinone oxidoreductase subunit I: nuoI (ACTI_23670), ACTI_26450; NADH-quinone oxidoreductase subunit J: nuoJ (ACTI_23680), ACTI_26460; NADH-quinone oxidoreductase subunit K: nuoK (ACTI_23690), nuoK1 (ACTI_26470); NADH-quinone oxidoreductase subunit L: nuoL (ACTI_23700), ACTI_26480; NADH-quinone oxidoreductase subunit M: ACTI_26490; NADH-quinone oxidoreductase subunit N: nuoN_1 (ACTI_23720), nuoN_2 (ACTI_26500).
* D-Ribose 5-phosphate <=> 5-Phospho-alpha-D-ribose 1-diphosphate. ATP + D-Ribose 5-phosphate <=> AMP + 5-Phospho-alpha-D-ribose 1-diphosphate (R01049, EC 2.7.6.1). Catalysed by ribose-phosphate pyrophosphokinase: ACTI_05130, prsA (ACTI_15030).
* D-Ribose 5-phosphate + D-Glyceraldehyde 3-phosphate + L-Glutamine <=> Pyridoxal phosphate. D-Ribose 5-phosphate + D-Glyceraldehyde 3-phosphate + L-Glutamine <=> Pyridoxal phosphate + L-Glutamate + 3 H2O + Orthophosphate (R10089, EC 4.3.3.6). Catalysed by pyridoxal 5'-phosphate synthase pdxS subunit: pdxS (ACTI_03100); pyridoxal 5'-phosphate synthase pdxT subunit: pdxT (ACTI_03090).
* 2-Oxoadipate <=> Glutaryl-CoA. 2-Oxoadipate + CoA + NAD+ <=> Glutaryl-CoA + CO2 + NADH + H+ (R01933, EC 1.2.1.-). Catalysed by dihydrolipoyl dehydrogenase: pdhD_2.
* Cadaverine <=> N-Hydroxycadaverine. Cadaverine + FADH2 + Oxygen <=> N-Hydroxycadaverine + FAD + H2O (R13598, EC 1.14.13.-). Catalysed by putrescine/cadaverine/1,3-diaminopropane N-hydroxylase: ACTI_07780.
* Malonyl-[acyl-carrier protein] + Hexadecanoyl-[acp] <=> 3-Oxostearoyl-[acp]. Hexadecanoyl-[acp] + Malonyl-[acyl-carrier protein] <=> 3-Oxostearoyl-[acp] + Acyl-carrier protein + CO2 (R07762, EC 2.3.1.179). Catalysed by 3-oxoacyl-[acyl-carrier-protein] synthase II: fabF_1, fabF_2.
* 3-Oxostearoyl-[acp] <=> (3R)-3-Hydroxyoctadecanoyl-[acyl-carrier protein]. 3-Oxostearoyl-[acp] + NADPH + H+ <=> (3R)-3-Hydroxyoctadecanoyl-[acyl-carrier protein] + NADP+ (R07763, EC 1.1.1.100). Catalysed by 3-oxoacyl-[acyl-carrier protein] reductase: fabG_1, ACTI_08030, ACTI_12600, ACTI_15600, fabG_3, ACTI_37650, ACTI_52430, ACTI_55710, ACTI_66320, fabG_8.
* Retinol <=> Retinal. Retinol + NAD+ <=> Retinal + NADH + H+ (R02124, EC 1.1.1.1). Catalysed by S-(hydroxymethyl)glutathione dehydrogenase / alcohol dehydrogenase: ACTI_13960, ACTI_73810; alcohol dehydrogenase, propanol-preferring: ACTI_84080.
* CoA <=> Acyl-carrier protein. CoA + Apo-[acyl-carrier protein] <=> Adenosine 3',5'-bisphosphate + Acyl-carrier protein (R01625, EC 2.7.8.7). Catalysed by holo-[acyl-carrier protein] synthase: acpS (ACTI_27420); enterobactin synthetase component D / holo-[acyl-carrier protein] synthase: ACTI_07130.
* Acetoacetyl-CoA <=> Acetoacetate. Succinyl-CoA + Acetoacetate <=> Succinate + Acetoacetyl-CoA (R00410, EC 2.8.3.5). Catalysed by 3-oxoacid CoA-transferase subunit A: ACTI_51810; 3-oxoacid CoA-transferase subunit B: lpsJ (ACTI_51820).
* Acetoacetyl-CoA <=> Acetoacetate. ATP + Acetoacetate + CoA <=> AMP + Diphosphate + Acetoacetyl-CoA (R01357, EC 6.2.1.16). Catalysed by acetoacetyl-CoA synthetase: acsA_2 (ACTI_29100).
* Acetoacetyl-CoA <=> (S)-3-Hydroxybutanoyl-CoA. (S)-3-Hydroxybutanoyl-CoA + NADP+ <=> Acetoacetyl-CoA + NADPH + H+ (R01976, EC 1.1.1.157). Catalysed by 3-hydroxybutyryl-CoA dehydrogenase: ACTI_11990.
* (S)-3-Hydroxybutanoyl-CoA <=> (R)-3-Hydroxybutanoyl-CoA (R03276, EC 5.1.2.3). Catalysed by 3-hydroxyacyl-CoA dehydrogenase / enoyl-CoA hydratase / 3-hydroxybutyryl-CoA epimerase: ACTI_00670.
* 3-Oxopropanoate <=> beta-Alanine. beta-Alanine + 2-Oxoglutarate <=> 3-Oxopropanoate + L-Glutamate (R00908, EC 2.6.1.19, 2.6.1.55). Catalysed by 4-aminobutyrate aminotransferase: ACTI_80220; 4-aminobutyrate aminotransferase / (S)-3-amino-2-methylpropionate transaminase / 5-aminovalerate transaminase: gabT_1, gabT_2; taurine---2-oxoglutarate transaminase: ACTI_56180.
* Propanoyl-CoA <=> Propanoyl phosphate. Propanoyl-CoA + Orthophosphate <=> Propanoyl phosphate + CoA (R00921, EC 2.3.1.8). Catalysed by phosphate acetyltransferase: pta.
* Propanoyl-CoA <=> 2-Methylacetoacetyl-CoA. Propanoyl-CoA + Acetyl-CoA <=> CoA + 2-Methylacetoacetyl-CoA (R00927, EC 2.3.1.16). Catalysed by acetyl-CoA acyltransferase: fadA_1, ACTI_41340, atoB_3.
* Propanoyl-CoA <=> Enzyme N6-(S-propyldihydrolipoyl)lysine. Propanoyl-CoA + Enzyme N6-(dihydrolipoyl)lysine <=> CoA + Enzyme N6-(S-propyldihydrolipoyl)lysine (R10998, EC 2.3.1.168). Catalysed by 2-oxoisovalerate dehydrogenase E2 component (dihydrolipoyl transacylase): ACTI_53410.
* 2-Chloro-3-oxoadipate <=> 2,5-Dichloro-4-oxohex-2-enedioate. 2,5-Dichloro-4-oxohex-2-enedioate + 2 NADH + 2 H+ <=> 2-Chloro-3-oxoadipate + Hydrochloric acid + 2 NAD+ (R06848, EC 1.3.1.32). Catalysed by maleylacetate reductase: ACTI_64320.
* L-Glutamate <=> L-Glutamine. L-Glutamine + H2O <=> L-Glutamate + Ammonia (R00256, EC 3.5.1.2, 6.3.5.5). Catalysed by carbamoyl-phosphate synthase large subunit: carB; carbamoyl-phosphate synthase small subunit: carA; phosphoribosylformylglycinamidine synthase subunit PurQ / glutaminase: purL_1.
* 2-Oxoglutarate <=> L-Glutamate. 2 L-Glutamate + NADP+ <=> L-Glutamine + 2-Oxoglutarate + NADPH + H+ (R00114, EC 1.4.1.13). Catalysed by glutamate synthase (NADPH) large chain: gltB; glutamate synthase (NADPH) small chain: gltD.
* L-Glutamate <=> (S)-1-Pyrroline-5-carboxylate. (S)-1-Pyrroline-5-carboxylate + NAD+ + 2 H2O <=> L-Glutamate + NADH + H+ (R00707, EC 1.2.1.88). Catalysed by 1-pyrroline-5-carboxylate dehydrogenase: putA_2, putA_3; RHH-type transcriptional regulator, proline utilization regulon repressor / proline dehydrogenase / delta 1-pyrroline-5-carboxylate dehydrogenase: ACTI_47600.
* 2-Oxoglutarate <=> L-Glutamate. L-Glutamate + NAD+ + H2O <=> 2-Oxoglutarate + Ammonia + NADH + H+ (R00243, EC 1.4.1.2). Catalysed by glutamate dehydrogenase: ACTI_11740.
* (4R)-4-Hydroxy-2-oxoglutarate <=> L-erythro-4-Hydroxyglutamate. L-erythro-4-Hydroxyglutamate + 2-Oxoglutarate <=> (4R)-4-Hydroxy-2-oxoglutarate + L-Glutamate (R05052, EC 2.6.1.1). Catalysed by aspartate aminotransferase: tatA.
* L-erythro-4-Hydroxyglutamate <=> L-1-Pyrroline-3-hydroxy-5-carboxylate. L-1-Pyrroline-3-hydroxy-5-carboxylate + NAD+ + 2 H2O <=> L-erythro-4-Hydroxyglutamate + NADH + H+ (R04444, EC 1.2.1.88). Catalysed by 1-pyrroline-5-carboxylate dehydrogenase: putA_2, putA_3; RHH-type transcriptional regulator, proline utilization regulon repressor / proline dehydrogenase / delta 1-pyrroline-5-carboxylate dehydrogenase: ACTI_47600.
* L-erythro-4-Hydroxyglutamate <=> L-1-Pyrroline-3-hydroxy-5-carboxylate. L-1-Pyrroline-3-hydroxy-5-carboxylate + NADP+ + 2 H2O <=> L-erythro-4-Hydroxyglutamate + NADPH + H+ (R04445, EC 1.2.1.88). Catalysed by 1-pyrroline-5-carboxylate dehydrogenase: putA_2, putA_3; RHH-type transcriptional regulator, proline utilization regulon repressor / proline dehydrogenase / delta 1-pyrroline-5-carboxylate dehydrogenase: ACTI_47600.
* L-erythro-4-Hydroxyglutamate <=> L-4-Hydroxyglutamate semialdehyde. L-erythro-4-Hydroxyglutamate + NADH + H+ <=> L-4-Hydroxyglutamate semialdehyde + NAD+ + H2O (R05051, EC 1.2.1.88). Catalysed by 1-pyrroline-5-carboxylate dehydrogenase: putA_2, putA_3; RHH-type transcriptional regulator, proline utilization regulon repressor / proline dehydrogenase / delta 1-pyrroline-5-carboxylate dehydrogenase: ACTI_47600.
* Glyoxylate <=> Glycolate. Glycolate + Acceptor <=> Glyoxylate + Reduced acceptor (R00476, EC 1.1.99.14). Catalysed by glycolate dehydrogenase FAD-linked subunit: ACTI_62340, glcD; glycolate dehydrogenase FAD-binding subunit: glcE_1, glcE_2; glycolate dehydrogenase iron-sulfur subunit: glcF.
* Pyridoxine <=> Pyridoxine phosphate. ATP + Pyridoxine <=> ADP + Pyridoxine phosphate (R01909, EC 2.7.1.35). Catalysed by pyridoxine kinase: pdxY (ACTI_60480).
* Glycine <=> L-Threonine. L-Threonine <=> Glycine + Acetaldehyde (R00751, EC 4.1.2.48). Catalysed by threonine aldolase: ACTI_35750.
